A KEGG organism pathway
Organism: Buchnera aphidicola Sg (Schizaphis graminum) (Prokaryotes > Bacteria > Enterobacteria > Buchnera)
Genes are placed on KEGG's reference pathway by orthology. The organism may not use every step.

## Reactions
- Nicotinate D-ribonucleotide <=> Deamino-NAD+. ATP + Nicotinate D-ribonucleotide <=> Diphosphate + Deamino-NAD+ (R03005, EC 2.7.7.18). Catalysed by nicotinate-nucleotide adenylyltransferase: ybeN (BUsg_431).
- Deamino-NAD+ => NAD+. ATP + Deamino-NAD+ + Ammonia <=> AMP + Diphosphate + NAD+ (R00189, EC 6.3.1.5). Catalysed by NAD+ synthase: nadE (BUsg_168).
- Nicotinate D-ribonucleotide <=> Nicotinate. Nicotinate D-ribonucleotide + Diphosphate + ADP + Orthophosphate <=> Nicotinate + 5-Phospho-alpha-D-ribose 1-diphosphate + ATP + H2O + H+ (R01724, EC 6.3.4.21). Catalysed by nicotinate phosphoribosyltransferase: pncB (BUsg_349).
- Nicotinate D-ribonucleoside <=> Nicotinate. Nicotinate D-ribonucleoside + Orthophosphate <=> Nicotinate + alpha-D-Ribose 1-phosphate + H+ (R02295, EC 2.4.2.1). Catalysed by purine-nucleoside phosphorylase: deoD (BUsg_521).
- Nicotinamide D-ribonucleotide <=> NAD+. ATP + Nicotinamide D-ribonucleotide <=> Diphosphate + NAD+ (R00137, EC 2.7.7.18). Catalysed by nicotinate-nucleotide adenylyltransferase: ybeN.
- NAD+ => NADP+. ATP + NAD+ <=> ADP + NADP+ (R00104, EC 2.7.1.23). Catalysed by NAD+ kinase: yfjB (BUsg_179).
- Nicotinamide-beta-riboside <=> Nicotinamide. Nicotinamide-beta-riboside + Orthophosphate <=> Nicotinamide + alpha-D-Ribose 1-phosphate (R02294, EC 2.4.2.1). Catalysed by purine-nucleoside phosphorylase: deoD.

The pathway described above: Nicotinate and nicotinamide metabolism - Buchnera aphidicola Sg (Schizaphis graminum)
KEGG pathway bas00760
Class: Metabolism > Metabolism of cofactors and vitamins
